A KEGG organism pathway
Organism: Corynebacterium pseudotuberculosis I19 (Prokaryotes > Bacteria > Actinomycetota > Corynebacterium)
Projected from a reference pathway through KEGG orthologs, so not all of it need apply to this organism.

Reaction sequence 1:
Step 1: Pimeloyl-[acyl-carrier protein] => 8-Amino-7-oxononanoate. Pimeloyl-[acyl-carrier protein] + L-Alanine <=> 8-Amino-7-oxononanoate + Acyl-carrier protein + CO2 (R10124, EC 2.3.1.47). Catalysed by 8-amino-7-oxononanoate synthase: CPI19_05565.
Step 2: New starting compound: Pimeloyl-CoA => 8-Amino-7-oxononanoate. Pimeloyl-CoA + L-Alanine <=> 8-Amino-7-oxononanoate + CoA + CO2 (R03210, EC 2.3.1.47). Catalysed by 8-amino-7-oxononanoate synthase: CPI19_05565.
Step 3: 8-Amino-7-oxononanoate => 7,8-Diaminononanoate. S-Adenosyl-L-methionine + 8-Amino-7-oxononanoate <=> S-Adenosyl-4-methylthio-2-oxobutanoate + 7,8-Diaminononanoate (R03231, EC 2.6.1.62). Catalysed by adenosylmethionine---8-amino-7-oxononanoate aminotransferase: CPI19_06610.
Step 4: 7,8-Diaminononanoate => Dethiobiotin. ATP + 7,8-Diaminononanoate + CO2 <=> ADP + Orthophosphate + Dethiobiotin (R03182, EC 6.3.3.3). Catalysed by dethiobiotin synthetase: bioD (CPI19_06605), CPI19_06620.
Step 5: Dethiobiotin => Biotin. Dethiobiotin + Sulfur donor + 2 S-Adenosyl-L-methionine + 2 e- + 2 H+ <=> Biotin + 2 L-Methionine + 2 5'-Deoxyadenosine (R01078, EC 2.8.1.6). Catalysed by biotin synthase: bioB (CPI19_00310), bioB (CPI19_06955).

Further reactions:
* Pimelate => Pimeloyl-CoA. ATP + Pimelate + CoA <=> AMP + Diphosphate + Pimeloyl-CoA (R03209, EC 6.2.1.14). Catalysed by 6-carboxyhexanoate--CoA ligase: CPI19_05570.
* 8-Amino-7-(carboxyamino)nonanoate => Dethiobiotin. 8-Amino-7-(carboxyamino)nonanoate + ATP <=> Dethiobiotin + ADP + Orthophosphate (R12934, EC 6.3.3.3). Catalysed by dethiobiotin synthetase: bioD, CPI19_06620.
* Biotin => Biotinyl-5'-AMP. ATP + Biotin <=> Diphosphate + Biotinyl-5'-AMP (R01074, EC 6.3.4.15). Catalysed by BirA family transcriptional regulator, biotin operon repressor / biotin---[acetyl-CoA-carboxylase] ligase: CPI19_02475.
* Biotinyl-5'-AMP => Holo-[carboxylase]. Biotinyl-5'-AMP + Apo-[carboxylase] <=> AMP + Holo-[carboxylase] (R05145, EC 6.3.4.15). Catalysed by BirA family transcriptional regulator, biotin operon repressor / biotin---[acetyl-CoA-carboxylase] ligase: CPI19_02475.

This pathway is Biotin metabolism - Corynebacterium pseudotuberculosis I19.
KEGG pathway cpx00780
Class: Metabolism > Metabolism of cofactors and vitamins

Modules complete in this genome:
* Biotin biosynthesis, pimeloyl-ACP/CoA => biotin (M00123)
* Biotin biosynthesis, BioW pathway, pimelate => pimeloyl-CoA => biotin (M00577)
